Cardiolipin Biosynthesis CL(18:4(6Z,9Z,12Z,15Z)/20:5(5Z,8Z,11Z,14Z,17Z)/20:5(5Z,8Z,11Z,14Z,17Z)/16:0) (SMP0660958)

Organism: Rattus norvegicus
Category: Metabolite Pathway / Metabolic

Description
Cardiolipin (CL) is an important component of the inner mitochondrial membrane where it constitutes about 20% of the total lipid composition. It is essential for the optimal function of numerous enzymes that are involved in mitochondrial energy metabolism (Wikipedia). Cardiolipin biosynthesis occurs mainly in the mitochondria, but there also exists an alternative synthesis route for CDP-diacylglycerol that takes place in the endoplasmic reticulum. This second route may supplement this pathway. All membrane-localized enzymes are coloured dark green in the image. First, dihydroxyacetone phosphate (or glycerone phosphate) from glycolysis is used by the cytosolic enzyme glycerol-3-phosphate dehydrogenase [NAD(+)] to synthesize sn-glycerol 3-phosphate. Second, the mitochondrial outer membrane enzyme glycerol-3-phosphate acyltransferase esterifies an acyl-group to the sn-1 position of sn-glycerol 3-phosphate to form 1-acyl-sn-glycerol 3-phosphate (lysophosphatidic acid or LPA). Third, the enzyme 1-acyl-sn-glycerol-3-phosphate acyltransferase converts LPA into phosphatidic acid (PA or 1,2-diacyl-sn-glycerol 3-phosphate) by esterifying an acyl-group to the sn-2 position of the glycerol backbone. PA is then transferred to the inner mitochondrial membrane to continue cardiolipin synthesis. Fourth, magnesium-dependent phosphatidate cytidylyltransferase catalyzes the conversion of PA into CDP-diacylglycerol. Fifth, CDP-diacylglycerol--glycerol-3-phosphate 3-phosphatidyltransferase synthesizes phosphatidylglycerophosphate (PGP). Sixth, phosphatidylglycerophosphatase and protein-tyrosine phosphatase dephosphorylates PGP to form phosphatidylglycerol (PG). Last, cardiolipin synthase catalyzes the synthesis of cardiolipin by transferring a phosphatidyl group from a second CDP-diacylglycerol to PG. It requires a divalent metal cation cofactor.

References
PMID 15057822, PMID 22673903, PMID 15489334, PMID 15632090